Secondary Metabolites: Glyoxylate Cycle (SMP0445959)

Organism: Campylobacter jejuni subsp. jejuni M1
Category: Metabolite Pathway / Metabolic
Propagated by homology from SMP0000983

Description
The glyoxylate cycle starts with the interaction of Acetyl-Coa with a water molecule and Oxalacetic acid interact through a Citrate synthase resulting in a release of a coenzyme a and citric acid. The citric acid gets dehydrated through a citrate hydro-lyase resulting in the release of a water molecule and cis-Aconitic acid. The cis-Aconitic acid is then hydrated in an reversible reaction through an aconitate hydratase resulting in an Isocitric acid. The isocitric acid then interacts in a reversible reaction through isocitrate lyase resulting in the release of a succinic acid and a glyoxylic acid. The glyoxylic acid then reacts in a reversible reaction with an acetyl-coa, and a water molecule in a reversible reaction, resulting in a release of a coenzyme A, a hydrogen ion and an L-malic acid. The L-malic acid interacts in a reversible reaction through a NAD driven malate dehydrogenase resulting in the release of NADH, a hydrogen ion and an Oxalacetic acid.